Pathway: Pyruvate metabolism - Staphylococcus aureus subsp. aureus Mu3 (MRSA/hetero-VISA)
KEGG pathway saw00620
Organism: Staphylococcus aureus subsp. aureus Mu3 (MRSA/hetero-VISA) (Prokaryotes > Bacteria > Bacilli > Staphylococcus)
Genes are placed on KEGG's reference pathway by orthology. The organism may not use every step.
Class: Metabolism > Carbohydrate metabolism

Pyruvate oxidation, pyruvate => acetyl-CoA (module M00307, complete in this genome)
(1) Pyruvate + Thiamin diphosphate => 2-(alpha-Hydroxyethyl)thiamine diphosphate. Pyruvate + Thiamin diphosphate <=> 2-(alpha-Hydroxyethyl)thiamine diphosphate + CO2 (R00014, EC 1.2.4.1). Catalysed by pyruvate dehydrogenase E1 component subunit alpha: pdhA (SAHV_1085); pyruvate dehydrogenase E1 component subunit beta: phdB (SAHV_1086).
(2) 2-(alpha-Hydroxyethyl)thiamine diphosphate + Enzyme N6-(lipoyl)lysine <=> [Dihydrolipoyllysine-residue acetyltransferase] S-acetyldihydrolipoyllysine + Thiamin diphosphate (R03270, EC 1.2.4.1). Catalysed by pyruvate dehydrogenase E1 component subunit alpha: pdhA; pyruvate dehydrogenase E1 component subunit beta: phdB.
(3) [Dihydrolipoyllysine-residue acetyltransferase] S-acetyldihydrolipoyllysine <=> Acetyl-CoA + Enzyme N6-(dihydrolipoyl)lysine. Acetyl-CoA + Enzyme N6-(dihydrolipoyl)lysine <=> CoA + [Dihydrolipoyllysine-residue acetyltransferase] S-acetyldihydrolipoyllysine (R02569, EC 2.3.1.12). Catalysed by pyruvate dehydrogenase E2 component (dihydrolipoyllysine-residue acetyltransferase): pdhC (SAHV_1087).
* Alternative to steps 1-3: Pyruvate => Acetyl-CoA. Pyruvate + CoA + NAD+ <=> Acetyl-CoA + CO2 + NADH + H+ (R00209, EC 1.2.1.104). Catalysed by pyruvate dehydrogenase E1 component subunit alpha: pdhA; pyruvate dehydrogenase E1 component subunit beta: phdB; dihydrolipoyl dehydrogenase: SAHV_1506, pdhD (SAHV_1088); pyruvate dehydrogenase E2 component (dihydrolipoyllysine-residue acetyltransferase): pdhC. Alternatively: 2 Reduced ferredoxin + Acetyl-CoA + CO2 + 2 H+ <=> 2 Oxidized ferredoxin + Pyruvate + CoA (R01196, EC 1.2.7.11). Catalysed by 2-oxoglutarate/2-oxoacid ferredoxin oxidoreductase subunit alpha: SAHV_1279; 2-oxoglutarate/2-oxoacid ferredoxin oxidoreductase subunit beta: SAHV_1280.
(4) Enzyme N6-(dihydrolipoyl)lysine <=> Enzyme N6-(lipoyl)lysine. Enzyme N6-(dihydrolipoyl)lysine + NAD+ <=> Enzyme N6-(lipoyl)lysine + NADH + H+ (R07618, EC 1.8.1.4). Catalysed by dihydrolipoyl dehydrogenase: SAHV_1506, pdhD.

Phosphate acetyltransferase-acetate kinase pathway, acetyl-CoA => acetate (module M00579, complete in this genome)
(1) Acetyl-CoA <=> Acetyl phosphate. Acetyl-CoA + Orthophosphate <=> CoA + Acetyl phosphate (R00230, EC 2.3.1.8). Catalysed by phosphate acetyltransferase: pta (SAHV_0586).
(2) Acetyl phosphate <=> Acetate. ATP + Acetate <=> ADP + Acetyl phosphate (R00315, EC 2.7.2.1). Catalysed by acetate kinase: ackA (SAHV_1697).

Further reactions
* Phosphoenolpyruvate => Pyruvate. ATP + Pyruvate <=> ADP + Phosphoenolpyruvate (R00200, EC 2.7.1.40). Catalysed by pyruvate kinase: pykA (SAHV_1683).
* Pyruvate => Acetyl phosphate. Pyruvate + Orthophosphate + Oxygen <=> Acetyl phosphate + Hydrogen peroxide + CO2 (R00207, EC 1.2.3.3). Catalysed by pyruvate oxidase: SAHV_2523.
* Acetyl phosphate => Acetate. Acetyl phosphate + H2O <=> Acetate + Orthophosphate (R00317, EC 3.6.1.7). Catalysed by acylphosphatase: SAHV_1392.
* Acetyl-CoA + Formate <=> Pyruvate. Acetyl-CoA + Formate <=> CoA + Pyruvate (R00212, EC 2.3.1.54). Catalysed by formate C-acetyltransferase: pflB (SAHV_0225).
* Acetate <=> Acetyl adenylate. ATP + Acetate <=> Diphosphate + Acetyl adenylate (R00316, EC 6.2.1.1). Catalysed by acetyl-CoA synthetase: acsA (SAHV_1719), SAHV_2593.
* Acetyl adenylate <=> Acetyl-CoA. Acetyl adenylate + CoA <=> AMP + Acetyl-CoA (R00236, EC 6.2.1.1). Catalysed by acetyl-CoA synthetase: acsA, SAHV_2593.
* Acetyl-CoA => Acetoacetyl-CoA. 2 Acetyl-CoA <=> CoA + Acetoacetyl-CoA (R00238, EC 2.3.1.9). Catalysed by acetyl-CoA C-acetyltransferase: SAHV_0351, vraB (SAHV_0574).
* (S)-Malate <=> Pyruvate. (S)-Malate + NAD+ <=> Pyruvate + CO2 + NADH + H+ (R00214, EC 1.1.1.38). Catalysed by malate dehydrogenase (oxaloacetate-decarboxylating): SAHV_1688.
* Pyruvate => Oxaloacetate. ATP + Pyruvate + HCO3- <=> ADP + Orthophosphate + Oxaloacetate (R00344, EC 6.4.1.1). Catalysed by pyruvate carboxylase: pycA (SAHV_1106).
* Acetyl-CoA => Malonyl-CoA. ATP + Acetyl-CoA + HCO3- <=> ADP + Orthophosphate + Malonyl-CoA (R00742, EC 6.4.1.2). Catalysed by acetyl-CoA carboxylase, biotin carboxylase subunit: accC (SAHV_1514), SAHV_1593; acetyl-CoA carboxylase carboxyl transferase subunit alpha: accA (SAHV_1686); acetyl-CoA carboxylase carboxyl transferase subunit beta: SAHV_1687; acetyl-CoA carboxylase biotin carboxyl carrier protein: accB (SAHV_1515), SAHV_1594.
* Acetyl-CoA <=> Acetate. Acetyl-CoA + Propanoate <=> Acetate + Propanoyl-CoA (R00928, EC 2.8.3.1). Catalysed by propionate CoA-transferase: SAHV_0234.
* Acetyl-CoA => alpha-Isopropylmalate. alpha-Isopropylmalate + CoA <=> Acetyl-CoA + 3-Methyl-2-oxobutanoic acid + H2O (R01213, EC 2.3.3.13). Catalysed by 2-isopropylmalate synthase: leuA (SAHV_2042), SAHV_0972.
* (R)-Lactate <=> Pyruvate. (R)-Lactate + NAD+ <=> Pyruvate + NADH + H+ (R00704, EC 1.1.1.28). Catalysed by D-lactate dehydrogenase: ddh (SAHV_2508), SAHV_2543.
* Oxaloacetate <=> Phosphoenolpyruvate. ATP + Oxaloacetate <=> ADP + Phosphoenolpyruvate + CO2 (R00341, EC 4.1.1.49). Catalysed by phosphoenolpyruvate carboxykinase (ATP): pckA (SAHV_1776).
* Phosphoenolpyruvate => Pyruvate. Nucleoside triphosphate + Pyruvate <=> NDP + Phosphoenolpyruvate (R02320, EC 2.7.1.40). Catalysed by pyruvate kinase: pykA.
* (S)-Malate <=> Fumarate. (S)-Malate <=> Fumarate + H2O (R01082, EC 4.2.1.2). Catalysed by fumarate hydratase, class II: citG (SAHV_1836).
* (S)-Malate <=> Oxaloacetate. (S)-Malate + FAD <=> Oxaloacetate + FADH2 (R01257, EC 1.1.5.4). Catalysed by malate dehydrogenase (quinone): mqo2 (SAHV_2591), SAHV_2349.
* (S)-Lactate <=> Pyruvate. (S)-Lactate + NAD+ <=> Pyruvate + NADH + H+ (R00703, EC 1.1.1.27). Catalysed by L-lactate dehydrogenase: SAHV_2586, lctE (SAHV_0240).
* Acetaldehyde <=> Acetyl-CoA. Acetaldehyde + CoA + NAD+ <=> Acetyl-CoA + NADH + H+ (R00228, EC 1.2.1.10). Catalysed by acetaldehyde dehydrogenase / alcohol dehydrogenase: adhE (SAHV_0147).
* Acetaldehyde <=> Acetate. Acetaldehyde + NAD+ + H2O <=> Acetate + NADH + H+ (R00710, EC 1.2.1.3). Catalysed by aldehyde dehydrogenase (NAD+): aldA (SAHV_0166), SAHV_2106.
* Ethanol <=> Acetaldehyde. Ethanol + NAD+ <=> Acetaldehyde + NADH + H+ (R00754, EC 1.1.1.1). Catalysed by acetaldehyde dehydrogenase / alcohol dehydrogenase: adhE; alcohol dehydrogenase, propanol-preferring: adh1 (SAHV_0603).
* (R)-S-Lactoylglutathione => (R)-Lactate. (R)-S-Lactoylglutathione + H2O <=> Glutathione + (R)-Lactate (R01736, EC 3.1.2.6). Catalysed by hydroxyacylglutathione hydrolase: SAHV_1532, SAHV_0045, SAHV_0086.
* Methylglyoxal => (R)-Lactate. (R)-Lactate <=> Methylglyoxal + H2O (R09796, EC 4.2.1.130). Catalysed by D-lactate dehydratase / protein deglycase: SAHV_0549.

Modules complete in this genome
* Phosphate acetyltransferase-acetate kinase pathway, acetyl-CoA => acetate (M00579)
* Pyruvate oxidation, pyruvate => acetyl-CoA (M00307)
